Murein Recycling in an organism or community that the file does not name
Subsystem of lane122s000525_bin.1.p (franciscozorrilla/soil_auxo), a genome-scale metabolic model of an organism or community that the file does not name. It holds 12 reactions and 9 genes.
The model file names no subsystems; reactions are grouped by the subsystem or pathway that their identifiers have in BiGG, VMH, KEGG or MetaCyc, so a group may be only a fragment of its pathway.

1. Tripeptide (LalaDgluMdap) transport via ABC system (periplasm)
   L-alanine-D-glutamate-meso-2,6-diaminoheptanedioate [periplasm] + ATP [cytosol] + H2O [cytosol] => L-alanine-D-glutamate-meso-2,6-diaminoheptanedioate [cytosol] + ADP [cytosol] + H+ [cytosol] + Phosphate [cytosol]
   Genes: NODE_1_length_1426817_cov_212_160511_894 and NODE_1_length_1426817_cov_212_160511_975 and NODE_3_length_408571_cov_202_722681_336 and NODE_6_length_196814_cov_169_180642_93

2. UDP-N-acetylmuramate:L-alanyl-gamma-D-glutamyl-meso-diaminopimelate ligase
   L-alanine-D-glutamate-meso-2,6-diaminoheptanedioate + ATP + UDP-N-acetylmuramate => ADP + H+ + Phosphate + UDP-N-acetylmuramoyl-L-alanyl-D-gamma-glutamyl-meso-2,6-diaminopimelate  (cytosol)

3. Murein D,D-endopeptidase (murein4px4p) (periplasm)
   H2O + Two disacharide linked murein units, tetrapeptide corsslinked tetrapeptide (A2pm->D-ala) (middle of chain) => Two linked disacharide tetrapeptide murein units (uncrosslinked, middle of chain)  (periplasm)
   Genes: NODE_2_length_1021129_cov_171_744658_78 or NODE_3_length_408571_cov_202_722681_322 or NODE_6_length_196814_cov_169_180642_172

4. Murein lytic transglycosylase (murein4p4p) (periplasm)
   Two linked disacharide tetrapeptide murein units (uncrosslinked, middle of chain) => 2 N-Acetyl-D-glucosamine(anhydrous)N-Acetylmuramyl-tetrapeptide  (periplasm)

5. N-Acetyl-D-glucosamine(anhydrous)N-Acetylmuramyl-tetrapeptide amidase (periplasm)
   N-Acetyl-D-glucosamine(anhydrous)N-Acetylmuramyl-tetrapeptide + H2O => L-alanine-D-glutamate-meso-2,6-diaminoheptanedioate-D-alanine + N-Acetyl-D-glucosamine(anhydrous)N-Acetylmuramic acid  (periplasm)

6. Tetrapeptide (LalaDgluMdapDala) transport via ABC system (periplasm)
   L-alanine-D-glutamate-meso-2,6-diaminoheptanedioate-D-alanine [periplasm] + ATP [cytosol] + H2O [cytosol] => L-alanine-D-glutamate-meso-2,6-diaminoheptanedioate-D-alanine [cytosol] + ADP [cytosol] + H+ [cytosol] + Phosphate [cytosol]
   Genes: NODE_1_length_1426817_cov_212_160511_894 and NODE_1_length_1426817_cov_212_160511_975 and NODE_3_length_408571_cov_202_722681_336 and NODE_6_length_196814_cov_169_180642_93

7. Tetrapeptide L,D-carboxypeptidase
   L-alanine-D-glutamate-meso-2,6-diaminoheptanedioate-D-alanine + H2O => L-alanine-D-glutamate-meso-2,6-diaminoheptanedioate + D-Alanine  (cytosol)

8. GlcNAc-anhMurNAc transport in via proton symport (periplasm)
   N-Acetyl-D-glucosamine(anhydrous)N-Acetylmuramic acid [periplasm] + H+ [periplasm] => N-Acetyl-D-glucosamine(anhydrous)N-Acetylmuramic acid [cytosol] + H+ [cytosol]

9. N-Acetyl-D-glucosamine(anhydrous)N-Acetylmuramyl beta -1,4-N-acetylglucosaminidase
   N-Acetyl-D-glucosamine(anhydrous)N-Acetylmuramic acid + H2O => N-Acetyl-D-glucosamine + 1,6-anhydrous-N-Acetylmuramate  (cytosol)
   Genes: NODE_2_length_1021129_cov_171_744658_911

10. N-acetylglucosamine kinase, EC 2.7.1.59
   N-Acetyl-D-glucosamine + ATP => N-Acetyl-D-glucosamine 6-phosphate + ADP + H+  (cytosol)

11. 1,6-anhydrous-N-Acetylmuramate kinase
   1,6-anhydrous-N-Acetylmuramate + ATP + H2O => N-acetylmuramate 6-phosphate + ADP + H+  (cytosol)
   Genes: NODE_4_length_385102_cov_158_134500_126

12. Murein D,D-endopeptidase (murein5px4p) (periplasm)
   H2O + Two disacharide linked murein units, pentapeptide crosslinked tetrapeptide (A2pm->D-ala) (middle of chain) => Two linked disacharide pentapeptide and tetrapeptide murein units (uncrosslinked, middle of chain)  (periplasm)
   Genes: NODE_2_length_1021129_cov_171_744658_78 or NODE_3_length_408571_cov_202_722681_322 or NODE_6_length_196814_cov_169_180642_172

Genes: NODE_1_length_1426817_cov_212_160511_894, NODE_1_length_1426817_cov_212_160511_975, NODE_3_length_408571_cov_202_722681_336, NODE_6_length_196814_cov_169_180642_93, NODE_2_length_1021129_cov_171_744658_911, NODE_4_length_385102_cov_158_134500_126, NODE_2_length_1021129_cov_171_744658_78, NODE_3_length_408571_cov_202_722681_322, NODE_6_length_196814_cov_169_180642_172